AGORA2 Enterobacter hormaechei YT3: Plant polysaccharide degradation
Organism: Enterobacter hormaechei YT3
5 reactions and 3 genes.

reaction | equation | compartment | EC | gene rule | PMID
STYSGH: a-galactosidase (stachyose) | H2O + Stachyose <=> D-Galactose + Raffinose | cytosol | 3.2.1.22 | g.31510.CDS.1597 | -
RAFGH: Raffinose galactohydrolase | H2O + Raffinose => D-Galactose + Sucrose | cytosol | 3.2.1.22 | g.31510.CDS.1597 | -
SUCR: sucrose hydrolyzing enzyme | H2O + Sucrose => D-Fructose + D-glucose | cytosol | 3.2.1.26 | g.31510.CDS.4316 | -
RAFH: raffinose hydrolyzing enzyme | H2O + Raffinose => D-Fructose + Melibiose | cytosol | 3.2.1.26 | g.31510.CDS.2887 | -
GALS3: a-galactosidase (melibiose) | H2O + Melibiose => D-Galactose + D-glucose | cytosol | 3.2.1.22 | g.31510.CDS.1597 | -